A KEGG organism pathway
Organism: Dysgonomonas sp. HDW5B (Prokaryotes > Bacteria > Bacteroidota > Dysgonomonas)
Genes are placed on KEGG's reference pathway by orthology. The organism may not use every step.
Only part of this genome's gene assignments is listed here.

Reaction sequence 1:
1) Tetrahydrofolate <=> 5,10-Methylenetetrahydrofolate. 5,10-Methylenetetrahydrofolate + Glycine + H2O <=> Tetrahydrofolate + L-Serine (R00945, EC 2.1.2.1). Catalysed by glycine hydroxymethyltransferase: G7051_01295.
2) 5,10-Methylenetetrahydrofolate <=> 5,10-Methenyltetrahydrofolate. 5,10-Methylenetetrahydrofolate + NADP+ <=> 5,10-Methenyltetrahydrofolate + NADPH (R01220, EC 1.5.1.5). Catalysed by methylenetetrahydrofolate dehydrogenase (NADP+) / methenyltetrahydrofolate cyclohydrolase: folD (G7051_10560).
3) 5,10-Methenyltetrahydrofolate <=> 10-Formyltetrahydrofolate. 5,10-Methenyltetrahydrofolate + H2O <=> 10-Formyltetrahydrofolate + H+ (R01655, EC 3.5.4.9). Catalysed by methylenetetrahydrofolate dehydrogenase (NADP+) / methenyltetrahydrofolate cyclohydrolase: folD.
4) 10-Formyltetrahydrofolate <=> Tetrahydrofolate. Tetrahydrofolate + Formate + ATP <=> ADP + Orthophosphate + 10-Formyltetrahydrofolate (R00943, EC 6.3.4.3). Catalysed by formate--tetrahydrofolate ligase: G7051_06495.

Reaction sequence 2 (genes listed for only part of it):
1) L-Methionine => S-Adenosyl-L-methionine. Orthophosphate + Diphosphate + S-Adenosyl-L-methionine <=> ATP + L-Methionine + H2O (R00177, EC 2.5.1.6). Catalysed by S-adenosylmethionine synthetase: G7051_13735.
2) S-Adenosyl-L-methionine => S-Adenosyl-L-homocysteine. Reaction R04858.
3) S-Adenosyl-L-homocysteine => L-Homocysteine. S-Adenosyl-L-homocysteine + H2O <=> Adenosine + L-Homocysteine (R00192, EC 3.13.2.1). Catalysed by adenosylhomocysteinase: G7051_09400.
4) L-Serine + L-Homocysteine => L-Cystathionine. Reaction R01290.

Further reactions:
  5-Methyltetrahydrofolate <=> Tetrahydrofolate. 5-Methyltetrahydrofolate + L-Homocysteine <=> Tetrahydrofolate + L-Methionine (R00946, EC 2.1.1.13). Catalysed by 5-methyltetrahydrofolate--homocysteine methyltransferase: metH (G7051_03985).
  Tetrahydrofolate <=> 5,10-Methylenetetrahydrofolate. [Protein]-S8-aminomethyldihydrolipoyllysine + Tetrahydrofolate <=> Dihydrolipoylprotein + 5,10-Methylenetetrahydrofolate + Ammonia (R04125, EC 2.1.2.10). Catalysed by glycine cleavage system T protein (aminomethyltransferase): gcvT (G7051_00950).
  5,10-Methylenetetrahydrofolate <=> Dihydrofolate. dUMP + 5,10-Methylenetetrahydrofolate <=> Dihydrofolate + dTMP (R02101, EC 2.1.1.45). Catalysed by thymidylate synthase: G7051_14200.
  Dihydrofolate <=> Tetrahydrofolate. Tetrahydrofolate + NAD+ <=> Dihydrofolate + NADH + H+ (R00936, EC 1.5.1.3). Catalysed by dihydrofolate reductase: G7051_10700.
  Dihydrofolate <=> Tetrahydrofolate. Tetrahydrofolate + NADP+ <=> Dihydrofolate + NADPH + H+ (R00939, EC 1.5.1.3). Catalysed by dihydrofolate reductase: G7051_10700.
  5,10-Methylenetetrahydrofolate => 5-Methyltetrahydrofolate. 5-Methyltetrahydrofolate + NAD+ <=> 5,10-Methylenetetrahydrofolate + NADH + H+ (R07168, EC 1.5.1.54). Catalysed by methylenetetrahydrofolate reductase (NADH): G7051_02420.
  5,10-Methenyltetrahydrofolate => Folinic acid. Folinic acid <=> 5,10-Methenyltetrahydrofolate + H2O (R02300, EC 2.1.2.10). Catalysed by glycine cleavage system T protein (aminomethyltransferase): gcvT.
  Folinic acid => 5,10-Methenyltetrahydrofolate. ATP + Folinic acid + H+ <=> ADP + Orthophosphate + 5,10-Methenyltetrahydrofolate (R02301, EC 6.3.3.2). Catalysed by 5-formyltetrahydrofolate cyclo-ligase: G7051_13600.
  5,10-Methenyltetrahydrofolate => Tetrahydrofolate. 5'-Phosphoribosylglycinamide + 5,10-Methenyltetrahydrofolate + H2O <=> 5'-Phosphoribosyl-N-formylglycinamide + Tetrahydrofolate (R04326, EC 2.1.2.2). Catalysed by phosphoribosylglycinamide formyltransferase 1: G7051_09085.
  10-Formyltetrahydrofolate => Tetrahydrofolate. 10-Formyltetrahydrofolate + H2O <=> Formate + Tetrahydrofolate (R00944, EC 3.5.1.10). Catalysed by formyltetrahydrofolate deformylase: purU (G7051_13965).
  10-Formyltetrahydrofolate <=> Tetrahydrofolate. 10-Formyltetrahydrofolate + 5'-Phosphoribosylglycinamide <=> Tetrahydrofolate + 5'-Phosphoribosyl-N-formylglycinamide (R04325, EC 2.1.2.2). Catalysed by phosphoribosylglycinamide formyltransferase 1: G7051_09085.
  10-Formyltetrahydrofolate <=> Tetrahydrofolate. 10-Formyltetrahydrofolate + 1-(5'-Phosphoribosyl)-5-amino-4-imidazolecarboxamide <=> Tetrahydrofolate + 1-(5'-Phosphoribosyl)-5-formamido-4-imidazolecarboxamide (R04560, EC 2.1.2.3). Catalysed by phosphoribosylaminoimidazolecarboxamide formyltransferase / IMP cyclohydrolase: purH (G7051_16055).
  Folate => Tetrahydrofolate. Tetrahydrofolate + 2 NAD+ <=> Folate + 2 NADH + 2 H+ (R00937, EC 1.5.1.3). Catalysed by dihydrofolate reductase: G7051_10700.
  Folate => Tetrahydrofolate. Tetrahydrofolate + 2 NADP+ <=> Folate + 2 NADPH + 2 H+ (R00940, EC 1.5.1.3). Catalysed by dihydrofolate reductase: G7051_10700.
  Folate <=> Dihydrofolate. Dihydrofolate + NAD+ <=> Folate + NADH + H+ (R02235, EC 1.5.1.3). Catalysed by dihydrofolate reductase: G7051_10700.
  Folate <=> Dihydrofolate. Dihydrofolate + NADP+ <=> Folate + NADPH + H+ (R02236, EC 1.5.1.3). Catalysed by dihydrofolate reductase: G7051_10700.

Other genes on the map:
  G7051_00940: aminomethyl-transferring glycine dehydrogenase subunit GcvPA [K00282; EC 1.4.4.2]
  G7051_00935: glycine dehydrogenase subunit 2 [K00283; EC 1.4.4.2]
  lpdA (G7051_00930): dihydrolipoyl dehydrogenase [K00382; EC 1.8.1.4]
  gcvH (G7051_00945): glycine cleavage system protein GcvH [K02437]

Name of this pathway: One carbon pool by folate - Dysgonomonas sp. HDW5B
KEGG pathway dyh00670
Class: Metabolism > Metabolism of cofactors and vitamins

Modules complete in this genome:
  Tetrahydrofolate biosynthesis, GTP => THF (M00126)
  C1-unit interconversion, prokaryotes (M00140)
  Glycine cleavage system (M00621)
